One subsystem of KBase model GCF_000523235.1, a genome-scale metabolic model of Nocardia nova SH22a: 7 reactions and 11 genes.
The model file names no subsystems; reactions are grouped by the subsystem or pathway that their identifiers have in BiGG, VMH, KEGG or MetaCyc, so a group may be only a fragment of its pathway.

1. ammonium-hydroxide:NADP+ oxidoreductase, EC 1.6.6.-, 1.7.1.15, 1.7.1.4
   3 NADH + 5 H+ + Nitrite => 2 H2O + 3 NAD + NH3  (cytosol)
   Genes: NONO_RS07035 and NONO_RS34310 and NONO_RS38230 and NONO_RS07040

2. carbonate hydro-lyase (carbon-dioxide-forming), EC 4.2.1.1
   H+ + H2CO3 <=> H2O + CO2  (cytosol)
   Genes: NONO_RS07690 and NONO_RS02310 and NONO_RS15280 and NONO_RS22865 and NONO_RS22860
   KEGG R00132

3. nitric oxide, NAD(P)H2:oxygen oxidoreductase, EC 1.14.12.17
   NADH + 2 O2 + 2 NO <=> NAD + H+ + 2 Nitrate  (cytosol)
   Genes: NONO_RS12675
   KEGG R05724

4. nitric oxide, NADPH2:oxygen oxidoreductase, EC 1.14.12.17
   NADPH + 2 O2 + 2 NO <=> NADP + H+ + 2 Nitrate  (cytosol)
   Genes: NONO_RS12675
   KEGG R05725

5. Nitrite reductase (NAD(P)H), EC 1.7.1.4
   3 NADPH + 5 H+ + Nitrite => 2 H2O + 3 NADP + NH3  (cytosol)
   Genes: NONO_RS07035 or NONO_RS07040

6. Cyanate C-N-lyase, EC 4.2.1.104
   H+ + H2CO3 + Cyanate <=> CO2 + Carbamate  (cytosol)
   Genes: NONO_RS07685
   KEGG R03546

7. carbamate hydro-lyase, EC 3.5.1.110, 4.2.1.104
   2 H+ + Carbamate <=> CO2 + NH3  (cytosol)
   Genes: NONO_RS07685
   KEGG R07316

Genes: NONO_RS07035, NONO_RS34310, NONO_RS38230, NONO_RS07040, NONO_RS07685, NONO_RS07690, NONO_RS02310, NONO_RS15280, NONO_RS22865, NONO_RS22860, NONO_RS12675

Subsystem: Nitrogen metabolism